R_intestinalis_L182 (cumbof/muODE): indole-3-acetate biosynthesis IV (bacteria)
Organism: an organism or community that the file does not name
7 reactions and 1 gene.

1. Acetamide amidohydrolase, EC 3.5.1.4
   H2O + Acetamide -> NH3 + Acetate  (cytosol)
   Genes: LR027880_1_1340
   KEGG R00321; MetaNetX MNXR95815

2. 2-phenylacetamide amidohydrolase, EC 3.5.1.4
   H2O + H+ + 2-Phenylacetamide -> NH3 + PACT  (cytosol)
   Genes: LR027880_1_1340
   KEGG R02540; MetaNetX MNXR95813

3. Indole-3-acetamide amidohydrolase, EC 3.5.1.4
   H2O + Indole-3-acetamide -> NH3 + Indoleacetate  (cytosol)
   Genes: LR027880_1_1340
   KEGG R03096; MetaNetX MNXR95814

4. 4-Guanidinobutanamide amidohydrolase, EC 3.5.1.4
   H2O + 4-Guanidinobutanamide -> NH3 + 4-Guanidinobutanoate  (cytosol)
   Genes: LR027880_1_1340
   KEGG R03180; MetaNetX MNXR95812

5. AMID5, EC 3.5.1.4
   H2O + Acrylamide -> NH3 + Acrylate  (cytosol)
   Genes: LR027880_1_1340
   KEGG R05551; MetaNetX MNXR95816

6. Acylamide aminohydrolase, EC 3.5.1.4
   H2O + Benzamide -> NH3 + Benzoate  (cytosol)
   Genes: LR027880_1_1340
   KEGG R05590; MetaNetX MNXR109702

7. Monocarboxylic acid amide amidohydrolase, EC 3.5.1.4
   H2O + Monocarboxylic acid amide -> NH3 + Carboxylic acid  (cytosol)
   Genes: LR027880_1_1340
   KEGG R03909; MetaNetX MNXR108518